AGORA 1.03 Lactobacillus pentosus KCA1: Valine, leucine, and isoleucine metabolism
Organism: Lactobacillus pentosus KCA1
15 reactions and 11 genes.

1. Isoleucine Transaminase (ILETA), EC 2.6.1.42
   2-Oxoglutarate + L-isoleucine ⇌ 3-methyl-2-oxopentanoate + L-glutamate(1-)  (cytosol)
   Genes: 1136177.4.peg.1885

2. 2-oxoisovalerate dehydrogenase (acylating; 3-methyl-2-oxopentanoate) (OIVD3), EC 1.2.1, 1.2.1.25
   3-methyl-2-oxopentanoate + Coenzyme A + Nicotinamide adenine dinucleotide → 2-methylbutanoyl-CoA(4-) + carbon dioxide + Nicotinamide adenine dinucleotide - reduced  (cytosol)
   Genes: unknown gene

3. Leucine Transaminase (LEUTA), EC 2.6.1.42, 2.6.1.6, 2.6.1.67
   2-Oxoglutarate + L-leucine ⇌ 4-methyl-2-oxopentanoate + L-glutamate(1-)  (cytosol)
   Genes: 1136177.4.peg.1885

4. 2-oxoisovalerate dehydrogenase (acylating; 4-methyl-2-oxopentaoate) (OIVD1r), EC 1.2.1, 1.2.1.25
   4-methyl-2-oxopentanoate + Coenzyme A + Nicotinamide adenine dinucleotide ⇌ carbon dioxide + Isovaleryl-CoA + Nicotinamide adenine dinucleotide - reduced  (cytosol)
   Genes: unknown gene

5. Valine Transaminase (VALTA), EC 2.6.1.42, 2.6.1.6
   2-Oxoglutarate + L-valine ⇌ 3-methyl-2-oxobutanoate + L-glutamate(1-)  (cytosol)
   Genes: 1136177.4.peg.1885

6. 3-methyl-2-oxobutanoate synthase (3MOBS)
   3-Carboxy-3-hydroxy-4-methylpentanoate + Coenzyme A + proton ⇌ 3-methyl-2-oxobutanoate + Acetyl-CoA + Water  (cytosol)
   Genes: 1136177.4.peg.1110

7. 2-oxoisovalerate dehydrogenase (acylating; 3-methyl-2-oxobutanoate) (OIVD2), EC 1.2.1.25
   3-methyl-2-oxobutanoate + Coenzyme A + Nicotinamide adenine dinucleotide → carbon dioxide + isobutyryl-CoA(4-) + Nicotinamide adenine dinucleotide - reduced  (cytosol)

8. 3-isopropylmalate dehydrogenase (EC 1.1.1.85) (IPMDr)
   3-Carboxy-2-hydroxy-4-methylpentanoate + Nicotinamide adenine dinucleotide ⇌ 3-Carboxy-4-methyl-2-oxopentanoate + proton + Nicotinamide adenine dinucleotide - reduced  (cytosol)
   Genes: 1136177.4.peg.1111

9. 2-Oxo-4-methyl-3-carboxypentanoate decarboxylation (OMCDC), EC 1.1.1.85
   3-Carboxy-4-methyl-2-oxopentanoate + proton → 4-methyl-2-oxopentanoate + carbon dioxide  (cytosol)
   Genes: g.24585.CDS.1519

10. 3-isopropylmalate dehydratase (IPPMIa), EC 4.2.1.33
   3-Carboxy-2-hydroxy-4-methylpentanoate ⇌ 2-Isopropylmaleate + Water  (cytosol)
   Genes: 1136177.4.peg.1112 or 1136177.4.peg.1113

11. 2-isopropylmalate hydratase (IPPMIb), EC 4.2.1.33
   2-Isopropylmaleate + Water ⇌ 3-Carboxy-3-hydroxy-4-methylpentanoate  (cytosol)
   Genes: g.24585.CDS.1846 or g.24585.CDS.1732 or (g.24585.CDS.1732 and g.24585.CDS.1846)

12. (S)-2-Aceto-2-hydroxybutanoate pyruvate-lyase (carboxylating) (ACHBPL)
   2-Oxobutanoate + Hydroxy ethyl Thiamin diphosphate ⇌ (S)-2-Aceto-2-hydroxybutanoate + Thiamine diphosphate  (cytosol)
   Genes: 1136177.4.peg.411

13. pyruvatethiamin diphosphate acetaldehydetransferase (ACLS_a)
   proton + pyruvate + Thiamine diphosphate → carbon dioxide + Hydroxy ethyl Thiamin diphosphate  (cytosol)
   Genes: 1136177.4.peg.411

14. 2-Acetolactate pyruvate-lyase (carboxylating) (ACLS_b), EC 2.2.1.6
   (S)-2-Acetolactate + Thiamine diphosphate ⇌ Hydroxy ethyl Thiamin diphosphate + pyruvate  (cytosol)
   Genes: 1136177.4.peg.411

15. Lipoamide synthase (LPAMS)
   S-Acetyldihydrolipoamide + Thiamine diphosphate → Hydroxy ethyl Thiamin diphosphate + lipoamide  (cytosol)
   Genes: g.24585.CDS.1663 and g.24585.CDS.1279